Pathway: Exopolysaccharide biosynthesis - Pseudomonas aeruginosa DK2
KEGG pathway pdk00543
Organism: Pseudomonas aeruginosa DK2 (Prokaryotes > Bacteria > other Gammaproteobacteria > Pseudomonas)
Projected from a reference pathway through KEGG orthologs, so not all of it need apply to this organism.
Class: Metabolism > Glycan biosynthesis and metabolism

[Genes]
- PADK2_06660: alginate biosynthesis protein Alg8 [K19290; EC 2.4.1.33]
- PADK2_06655: alginate biosynthesis protein Alg44 [K19291; EC 2.4.1.33]
- PADK2_06625: alginate o-acetyltransferase AlgI [K19294]
- PADK2_06620: alginate o-acetyltransferase AlgJ [K19295]
- PADK2_06615: alginate o-acetyltransferase AlgF [K19296]
- PADK2_06635: alginate biosynthesis protein AlgX [K19293]
- PADK2_14110: putative glycosyl transferase [K20997]
- PADK2_14100: putative glycosyl transferase [K25205]
- PADK2_14085: putative glycosyl transferase [K21001]
- PADK2_14080: putative transferase [K21002]
- PADK2_05245: serine O-acetyltransferase [K00640; EC 2.3.1.30]
